One subsystem of EMBL GEMs Butyricicoccus pullicaecorum 1 2, a genome-scale metabolic model of Butyricicoccus pullicaecorum 1 2: 3 reactions.
The model file names no subsystems; reactions are grouped by the subsystem or pathway that their identifiers have in BiGG, VMH, KEGG or MetaCyc, so a group may be only a fragment of its pathway.

1. Dihydroneopterin aldolase
   Dihydroneopterin → Glycolaldehyde + 2 Amino 4 hydroxy 6 hydroxymethyl 7 8 dihydropteridine  (cytosol)

2. Dihydropteroate synthase
   4-Aminobenzoate + 2 Amino 4 hydroxy 6 hydroxymethyl 7 8 dihydropteridine → Dihydropteroate + H2O  (cytosol)

3. PABB, EC 2.6.1.85
   Chorismate + Ammonium → 4-amino-4-deoxychorismate + H2O  (cytosol)

Subsystem: Folate biosynthesis